A KEGG organism pathway
Organism: Rhizobium leguminosarum bv. trifolii WSM2304 (Prokaryotes > Bacteria > Alphaproteobacteria > Rhizobium)
The steps and any description are KEGG's general ones. This genome's genes are matched to them by orthology.
Only part of this genome's gene assignments is listed here.

[Reactions]
- Digalactosylceramide => Galactosylceramide. Digalactosylceramide + H2O <=> Galactosylceramide + D-Galactose (R04019, EC 3.2.1.22). Catalysed by alpha-galactosidase: Rleg2_4755, Rleg2_5903, Rleg2_5908.
- Lactosylceramide => Glucosylceramide. Lactosylceramide + H2O <=> Glucosylceramide + D-Galactose (R03355, EC 3.2.1.23). Catalysed by beta-galactosidase: Rleg2_3487.
- Gangliotriaosylceramide-II3 sulfate => Lactosylceramide sulfate. Gangliotriaosylceramide-II3 sulfate + H2O <=> Lactosylceramide sulfate + N-Acetyl-D-galactosamine (R12963, EC 3.2.1.52). Catalysed by hexosaminidase: Rleg2_3454, Rleg2_5673.
- Globoside => alpha-D-Galactosyl-(1->4)-beta-D-galactosyl-(1->4)-beta-D-glucosyl-(1<->1)-ceramide. alpha-D-Galactosyl-(1->4)-beta-D-galactosyl-(1->4)-beta-D-glucosyl-(1<->1)-ceramide + N-Acetyl-D-galactosamine <=> Globoside + H2O (R04184, EC 3.2.1.52). Catalysed by hexosaminidase: Rleg2_3454, Rleg2_5673.
- alpha-D-Galactosyl-(1->4)-beta-D-galactosyl-(1->4)-beta-D-glucosyl-(1<->1)-ceramide => Lactosylceramide. alpha-D-Galactosyl-(1->4)-beta-D-galactosyl-(1->4)-beta-D-glucosyl-(1<->1)-ceramide + H2O <=> D-Galactose + Lactosylceramide (R03618, EC 3.2.1.22). Catalysed by alpha-galactosidase: Rleg2_4755, Rleg2_5903, Rleg2_5908.
- N-Acetyl-D-galactosaminyl-(N-acetylneuraminyl)-D-galactosyl-D-glucosylceramide => GM3. N-Acetyl-D-galactosaminyl-(N-acetylneuraminyl)-D-galactosyl-D-glucosylceramide + H2O <=> GM3 + N-Acetyl-D-galactosamine (R04586, EC 3.2.1.52). Catalysed by hexosaminidase: Rleg2_3454, Rleg2_5673.
- GA2 => Lactosylceramide. GA2 + H2O <=> Lactosylceramide + N-Acetyl-D-galactosamine (R03492, EC 3.2.1.52). Catalysed by hexosaminidase: Rleg2_3454, Rleg2_5673.

Name of this pathway: Sphingolipid metabolism - Rhizobium leguminosarum bv. trifolii WSM2304
KEGG pathway rlt00600
Class: Metabolism > Lipid metabolism
